One subsystem of GCF_900478325.1 (allons42/eBiota), a genome-scale metabolic model of an organism or community that the file does not name: 31 reactions and 11 genes.
The model file names no subsystems; reactions are grouped by the subsystem or pathway that their identifiers have in BiGG, VMH, KEGG or MetaCyc, so a group may be only a fragment of its pathway.

- 3,4-Dihydroxybenzoate [extracellular space] ⇌ 3,4-Dihydroxybenzoate [periplasm]. 3,4DHBZt2, no gene assigned.
- 3-Oxoadipate [extracellular space] ⇌ 3-Oxoadipate [periplasm]. 3OXOADPt LPAREN ex RPAREN, no gene assigned.
- N-Acetylneuraminate [extracellular space] ⇌ N-Acetylneuraminate [periplasm]. N-acetylneuraminate transport via diffusion (extracellular to periplasm), encoded by WP_111722528.1.
- Adenosine [extracellular space] ⇌ Adenosine [periplasm]. Adenosine transport via diffusion (extracellular to periplasm), no gene assigned.
- Chloramphenicol [periplasm] + H+ [periplasm] → H+ [cytosol] + Chloramphenicol [extracellular space]. Chloramphenicol transport via TolC system, encoded by WP_042593704.1.
- Deoxyadenosine [extracellular space] ⇌ Deoxyadenosine [periplasm]. Deoxyadenosine transport via diffusion (extracellular to periplasm), no gene assigned.
- Deoxycytidine [extracellular space] ⇌ Deoxycytidine [periplasm]. Deoxycytidine transport via diffusion (extracellular to periplasm), no gene assigned.
- Dodecanoate (n-C12:0) [extracellular space] → Dodecanoate (n-C12:0) [periplasm]. Fatty acid (dodecanoate) transport via facilitated irreversible diffusion (extracellular to periplasm), encoded by WP_111722481.1.
- Doxorubicin [periplasm] + H+ [periplasm] → H+ [cytosol] + Doxorubicin [extracellular space]. Doxorubicin transport via TolC system, encoded by WP_042593704.1.
- Deoxyuridine [extracellular space] ⇌ Deoxyuridine [periplasm]. Deoxyuridine transport via diffusion (extracellular to periplasm), no gene assigned.
- Fe(III)dicitrate [extracellular space] + H+ [periplasm] → H+ [cytosol] + Fe(III)dicitrate [periplasm]. Ferric-dicitrate transport via ton system (extracellular), encoded by WP_042593340.1 or (WP_005649190.1 and WP_042593340.1) or (WP_005648853.1 and WP_042593340.1 and WP_105905403.1).
- Fe-enterobactin [extracellular space] + H+ [periplasm] → H+ [cytosol] + Fe-enterobactin [periplasm]. Fe-enterobactin transport via ton system (extracellular), encoded by (WP_005648853.1 and WP_042593340.1) or (WP_005649190.1 and WP_042593340.1) or (WP_042593340.1 and WP_042593621.1) or (WP_005649190.1 and WP_042593340.1 and WP_042593621.1) or (WP_005649190.1 and WP_042593340.1 and WP_111722470.1).
- Fusidic acid [periplasm] + H+ [periplasm] → H+ [cytosol] + Fusidic acid [extracellular space]. Fusidic acid transport via TolC system, encoded by WP_042593704.1.
- Hexadecanoate (n-C16:0) [extracellular space] → Hexadecanoate (n-C16:0) [periplasm]. Hexadecanoate transport via facilitated irreversible diffusion (extracellular to periplasm), encoded by WP_111722481.1.
- Hexadecenoate (n-C16:1) [extracellular space] → Hexadecenoate (n-C16:1) [periplasm]. Hexadecenoate transport via facilitated irreversible diffusion (extracellular to periplasm), encoded by WP_111722481.1.
- 4-Hydroxyphenylacetate [extracellular space] ⇌ 4-Hydroxyphenylacetate [periplasm]. 4-hydroxyphenylacetate transport via diffusion (extracellular to periplasm), encoded by WP_111722528.1.
- Inosine [extracellular space] ⇌ Inosine [periplasm]. Inosine transport via diffusion (extracellular to periplasm), no gene assigned.
- Maltohexaose [extracellular space] → Maltohexaose [periplasm]. Maltohexaose transport via diffusion (extracellular to periplasm) irreversible, no gene assigned.
- Maltose [extracellular space] → Maltose [periplasm]. MaltoseMaltotriose transport via diffusion (extracellular to periplasm) irreversible, no gene assigned.
- H+ [periplasm] + Minocycline [periplasm] → H+ [cytosol] + Minocycline [extracellular space]. Minocycline transport via TolC system, encoded by WP_042593704.1.
- Octadecanoate (n-C18:0) [extracellular space] → Octadecanoate (n-C18:0) [periplasm]. Octadecanoate transport via facilitated irreversible diffusion (extracellular to periplasm), encoded by WP_111722481.1.
- Octadecenoate (n-C18:1) [extracellular space] → Octadecenoate (n-C18:1) [periplasm]. Octadecenoate (n-C18:1) transport via facilitated irreversible diffusion (extracellular to periplasm), encoded by WP_111722481.1.
- H+ [periplasm] + Salmochelin-S4-Fe-III [extracellular space] → H+ [cytosol] + Salmochelin-S4-Fe-III [periplasm]. Salmochelin S4 Fe III transport via ton system extracellular, encoded by (WP_005649190.1 and WP_042593340.1) or (WP_005664526.1 and WP_042593621.1) or (WP_042593340.1 and WP_042593621.1) or (WP_042593340.1 and WP_105905403.1) or (WP_005649190.1 and WP_042593340.1 and WP_042593621.1) or (WP_005649190.1 and WP_042593340.1 and WP_105905403.1) or (WP_005649190.1 and WP_042593340.1 and WP_105905456.1) or (WP_005649190.1 and WP_042593340.1 and WP_111722470.1).
- Tetradecanoate (n-C14:0) [extracellular space] → Tetradecanoate (n-C14:0) [periplasm]. Tetradecanoate transport via facilitated irreversible diffusion (extracellular to periplasm), encoded by WP_111722481.1.
- Tetradecenoate (n-C14:1) [extracellular space] → Tetradecenoate (n-C14:1) [periplasm]. Tetradecenoate transport via facilitated irreversible diffusion (extracellular to periplasm), encoded by WP_111722481.1.
- H+ [periplasm] + Tetracycline [periplasm] → H+ [cytosol] + Tetracycline [extracellular space]. Tetracycline transport via TolC system, encoded by WP_042593704.1.
- Uridine [extracellular space] ⇌ Uridine [periplasm]. Uridine transport via diffusion (extracellular to periplasm), no gene assigned.
- Novobiocin [extracellular space] ⇌ Novobiocin [periplasm]. Novobiocin transport via diffusion (extracellular to periplasm), spontaneous (no gene).
- H+ [periplasm] + Novobiocin [periplasm] → H+ [cytosol] + Novobiocin [extracellular space]. Novobiocin transport via TolC system, encoded by WP_042593704.1.
- Rifampin [extracellular space] ⇌ Rifampin [periplasm]. Rifampin transport via diffusion (extracellular to periplasm), spontaneous (no gene).
- H+ [periplasm] + Rifampin [periplasm] → H+ [cytosol] + Rifampin [extracellular space]. Rifampin transport via TolC system, encoded by WP_042593704.1.

Genes: WP_111722528.1, WP_042593704.1, WP_111722481.1, WP_042593340.1, WP_005649190.1, WP_005648853.1, WP_105905403.1, WP_042593621.1, WP_111722470.1, WP_005664526.1, WP_105905456.1

Subsystem: Transport, Outer Membrane